MEint14260_SEED_model (celawson87/reverseEcology): Glyoxylate and dicarboxylate metabolism
Organism: an organism or community that the file does not name
5 reactions and 4 genes.
The model file names no subsystems; reactions are grouped by the subsystem or pathway that their identifiers have in BiGG, VMH, KEGG or MetaCyc, so a group may be only a fragment of its pathway.

reaction | equation | compartment | EC | gene rule | PMID
rxn01280_c0: Glycerate NAD oxidoreductase | NAD + Glycerate <=> Tartronate semialdehyde + H+ + NADH | cytosol_0 | 1.1.1.60 | kb|g.261655.CDS.580 | -
rxn01281_c0: Glycerate NADP oxidoreductase | NADP + Glycerate <=> Tartronate semialdehyde + H+ + NADPH | cytosol_0 | 1.1.1.60 | kb|g.261655.CDS.580 | -
rxn00331_c0: (3S)-3-Carboxy-3-hydroxypropanoyl-CoA glyoxylate-lyase | Malyl-CoA <=> Glyoxalate + Acetyl-CoA | cytosol_0 | 4.1.3.24 | kb|g.261655.CDS.937 | -
rxn00006_c0: hydrogen-peroxide:hydrogen-peroxide oxidoreductase | 2 H2O2 => 2 H2O + O2 | cytosol_0 | 1.11.1.6 | kb|g.261655.CDS.1264 | -
rxn00691_c0: 10-Formyltetrahydrofolate amidohydrolase | 10-Formyltetrahydrofolate + H2O => H+ + Tetrahydrofolate + Formate | cytosol_0 | 3.5.1.10 | kb|g.261655.CDS.1403 | -